Amino sugar and nucleotide sugar metabolism - Neisseria meningitidis NZ-05/33 (serogroup B)
KEGG pathway nmz00520
Organism: Neisseria meningitidis NZ-05/33 (serogroup B) (Prokaryotes > Bacteria > Betaproteobacteria > Neisseria)
Projected from a reference pathway through KEGG orthologs, so not all of it need apply to this organism.
Class: Metabolism > Glycan biosynthesis and metabolism

## UDP-MurNAc biosynthesis, Fru-6P => UDP-MurNAc (module M00995, complete in this genome)
1) D-Fructose 6-phosphate => D-Glucosamine 6-phosphate. L-Glutamine + D-Fructose 6-phosphate <=> L-Glutamate + D-Glucosamine 6-phosphate (R00768, EC 2.6.1.16). Catalysed by glutamine---fructose-6-phosphate transaminase (isomerizing): glmS (NMBNZ0533_0036).
2) D-Glucosamine 6-phosphate <=> alpha-D-Glucosamine 1-phosphate. alpha-D-Glucosamine 1-phosphate <=> D-Glucosamine 6-phosphate (R02060, EC 5.4.2.10). Catalysed by phosphoglucosamine mutase: glmM (NMBNZ0533_1669).
3) alpha-D-Glucosamine 1-phosphate => N-Acetyl-alpha-D-glucosamine 1-phosphate. Acetyl-CoA + alpha-D-Glucosamine 1-phosphate <=> CoA + N-Acetyl-alpha-D-glucosamine 1-phosphate (R05332, EC 2.3.1.157). Catalysed by bifunctional UDP-N-acetylglucosamine pyrophosphorylase / glucosamine-1-phosphate N-acetyltransferase: glmU (NMBNZ0533_0043).
4) N-Acetyl-alpha-D-glucosamine 1-phosphate => UDP-N-acetyl-alpha-D-glucosamine. UTP + N-Acetyl-alpha-D-glucosamine 1-phosphate <=> Diphosphate + UDP-N-acetyl-alpha-D-glucosamine (R00416, EC 2.7.7.23). Catalysed by bifunctional UDP-N-acetylglucosamine pyrophosphorylase / glucosamine-1-phosphate N-acetyltransferase: glmU.
5) UDP-N-acetyl-alpha-D-glucosamine => UDP-N-acetyl-3-(1-carboxyvinyl)-D-glucosamine. Phosphoenolpyruvate + UDP-N-acetyl-alpha-D-glucosamine <=> UDP-N-acetyl-3-(1-carboxyvinyl)-D-glucosamine + Orthophosphate (R00660, EC 2.5.1.7). Catalysed by UDP-N-acetylglucosamine 1-carboxyvinyltransferase: murA (NMBNZ0533_0012).
6) UDP-N-acetyl-3-(1-carboxyvinyl)-D-glucosamine => UDP-N-acetylmuramate. UDP-N-acetylmuramate + NAD+ <=> UDP-N-acetyl-3-(1-carboxyvinyl)-D-glucosamine + NADH + H+ (R03191, EC 1.3.1.98). Catalysed by UDP-N-acetylmuramate dehydrogenase: murB (NMBNZ0533_0859). Alternatively: UDP-N-acetylmuramate + NADP+ <=> UDP-N-acetyl-3-(1-carboxyvinyl)-D-glucosamine + NADPH + H+ (R03192, EC 1.3.1.98). Catalysed by UDP-N-acetylmuramate dehydrogenase: murB.

## UDP-MurNAc biosynthesis, anhMurNAc => UDP-MurNAc (module M00996, complete in this genome)
1) 1,6-Anhydro-N-acetyl-beta-muramate => N-Acetylmuramic acid 6-phosphate. ATP + 1,6-Anhydro-N-acetyl-beta-muramate + H2O <=> ADP + N-Acetylmuramic acid 6-phosphate (R12755, EC 2.7.1.170). Catalysed by anhydro-N-acetylmuramic acid kinase: anmK (NMBNZ0533_1869).
2) N-Acetylmuramic acid 6-phosphate => N-Acetylmuramate. N-Acetylmuramic acid 6-phosphate + H2O <=> N-Acetylmuramate + Orthophosphate (R11785, EC 3.1.3.105). Catalysed by N-acetyl-D-muramate 6-phosphate phosphatase: NMBNZ0533_0663.
3) N-Acetylmuramate => N-Acetylmuramic acid alpha-1-phosphate. N-Acetylmuramate + ATP <=> N-Acetylmuramic acid alpha-1-phosphate + ADP (R11024, EC 2.7.1.221). Catalysed by N-acetylmuramate 1-kinase: NMBNZ0533_0281.
4) N-Acetylmuramic acid alpha-1-phosphate => UDP-N-acetylmuramate. N-Acetylmuramic acid alpha-1-phosphate + UTP <=> UDP-N-acetylmuramate + Diphosphate (R11025, EC 2.7.7.99). Catalysed by N-acetyl-alpha-D-muramate 1-phosphate uridylyltransferase: NMBNZ0533_0481.

## UDP-Glc biosynthesis, Glc => UDP-Glc (module M00549, complete in this genome)
1) alpha-D-Glucose => alpha-D-Glucose 6-phosphate. ATP + alpha-D-Glucose <=> ADP + alpha-D-Glucose 6-phosphate (R01786, EC 2.7.1.2). Catalysed by glucokinase: glk (NMBNZ0533_1377).
2) alpha-D-Glucose 6-phosphate <=> D-Glucose 1-phosphate. D-Glucose 1-phosphate <=> alpha-D-Glucose 6-phosphate (R00959, EC 5.4.2.2). Catalysed by phosphomannomutase / phosphoglucomutase: pgm (NMBNZ0533_0840).
3) D-Glucose 1-phosphate <=> UDP-glucose. UTP + D-Glucose 1-phosphate <=> Diphosphate + UDP-glucose (R00289, EC 2.7.7.9). Catalysed by UTP--glucose-1-phosphate uridylyltransferase: galU (NMBNZ0533_0680).

## Further reactions
D-Mannose 6-phosphate <=> D-Mannose 1-phosphate (R01818, EC 5.4.2.8). Catalysed by phosphomannomutase / phosphoglucomutase: pgm.
UDP-glucose <=> UDP-alpha-D-galactose (R00291, EC 5.1.3.2). Catalysed by UDP-glucose 4-epimerase: NMBNZ0533_0070, NMBNZ0533_0083.
N-Acetyl-D-glucosamine => N-Acetyl-alpha-D-glucosamine 1-phosphate. N-Acetyl-D-glucosamine + ATP <=> N-Acetyl-alpha-D-glucosamine 1-phosphate + ADP (R08968, EC 2.7.1.162, 2.7.1.-). Catalysed by N-acetylmuramate 1-kinase: NMBNZ0533_0281.
Chitobiose => N-Acetyl-D-glucosamine. Chitobiose + H2O <=> 2 N-Acetyl-D-glucosamine (R00022, EC 3.2.1.52). Catalysed by beta-N-acetylhexosaminidase: nagZ (NMBNZ0533_0568).
alpha-D-Glucose 6-phosphate <=> beta-D-Fructose 6-phosphate (R02740, EC 5.3.1.9). Catalysed by glucose-6-phosphate isomerase: pgi (NMBNZ0533_1375), NMBNZ0533_1911.
alpha-D-Glucose 6-phosphate <=> D-Fructose 6-phosphate (R13199, EC 5.3.1.9). Catalysed by glucose-6-phosphate isomerase: pgi, NMBNZ0533_1911.
D-Glucose 1-phosphate => dTDP-glucose. dTTP + D-Glucose 1-phosphate <=> Diphosphate + dTDP-glucose (R02328, EC 2.7.7.24). Catalysed by glucose-1-phosphate thymidylyltransferase: rfbA1 (NMBNZ0533_0068), rfbA2 (NMBNZ0533_0085).
D-Mannose => D-Mannose 6-phosphate. Protein N(pi)-phospho-L-histidine + D-Mannose <=> Protein histidine + D-Mannose 6-phosphate (R02630, EC 2.7.1.191). Catalysed by mannose PTS system EIIA component: NMBNZ0533_1978.

## Modules complete in this genome
UDP-Glc biosynthesis, Glc => UDP-Glc (M00549)
UDP-GlcNAc biosynthesis, prokaryotes, Fru-6P => UDP-GlcNAc (M00909)
UDP-MurNAc biosynthesis, Fru-6P => UDP-MurNAc (M00995)
UDP-MurNAc biosynthesis, anhMurNAc => UDP-MurNAc (M00996)
